Valine, leucine, and isoleucine metabolism in Bifidobacterium breve DPC 6330
Subsystem of AGORA2 Bifidobacterium breve DPC 6330, a genome-scale metabolic model of Bifidobacterium breve DPC 6330, version 2.01. It holds 23 reactions and 19 genes.

1. dihydroxy-acid dehydratase (2,3-dihydroxy-3-methylbutanoate), EC 4.2.1.9
   (R)-2,3-Dihydroxy-3-methylbutanoate => 3-methyl-2-oxobutanoate + H2O  (cytosol)
   Genes: 1074482.3.1927.peg
   MetaNetX MNXR68691

2. 3-methyl-2-oxobutanoate synthase, EC 2.3.3.13, 4.1.3.12
   3-Carboxy-3-hydroxy-4-methylpentanoate + CoA + H+ <=> 3-methyl-2-oxobutanoate + Acetyl-CoA + H2O  (cytosol)
   Genes: 1074482.3.914.peg
   MetaNetX MNXR3135

3. Valine Transaminase, EC 2.6.1.42, 2.6.1.6
   2-Oxoglutarate + L-valine <=> 3-methyl-2-oxobutanoate + L-glutamate  (cytosol)
   Genes: 1074482.3.1698_18.peg
   KEGG R01214; MetaNetX MNXR96230

4. Valine-pyruvate aminotransferase, reversible, EC 2.6.1.66
   Pyruvate + L-valine <=> 3-methyl-2-oxobutanoate + L-alanine  (cytosol)
   Genes: 1074482.3.1980.peg
   MetaNetX MNXR5342

5. Isoleucine Transaminase, EC 2.6.1.42
   2-Oxoglutarate + L-isoleucine <=> 3-methyl-2-oxopentanoate + L-glutamate  (cytosol)
   Genes: 1074482.3.1698_18.peg
   Rhea 24804; KEGG R02199; MetaNetX MNXR96228

6. 2-oxoisovalerate dehydrogenase (acylating; 3-methyl-2-oxopentanoate), EC 1.2.1.25
   3-methyl-2-oxopentanoate + CoA + NAD+ => 2-methylbutanoyl-CoA(4-) + CO2 + NADH  (cytosol)
   MetaNetX MNXR79602

7. Leucine Transaminase, EC 2.6.1.42, 2.6.1.6, 2.6.1.67
   2-Oxoglutarate + L-leucine <=> 4-methyl-2-oxopentanoate + L-glutamate  (cytosol)
   Genes: 1074482.3.1698_18.peg
   Rhea 18324; KEGG R01090; MetaNetX MNXR96229

8. 2-oxoisovalerate dehydrogenase (acylating; 4-methyl-2-oxopentaoate), EC 1.2.1.25
   4-methyl-2-oxopentanoate + CoA + NAD+ <=> CO2 + Isovaleryl-CoA + NADH  (cytosol)
   MetaNetX MNXR3955

9. (2R,3S)-3-methylmalate:NAD+ oxidoreductase
   D-erythro-3-Methylmalate + NAD+ => 2-Oxobutanoate + CO2 + NADH  (cytosol)
   Genes: 1074482.3.1208.peg

10. (S)-2-Aceto-2-hydroxybutanoate pyruvate-lyase (carboxylating), EC 2.2.1.6
   2-Oxobutanoate + Hydroxy ethyl Thiamin diphosphate <=> (S)-2-Aceto-2-hydroxybutanoate + Thiamine diphosphate  (cytosol)
   Genes: 1074482.3.1123_7.peg or 1074482.3.1124_6.peg
   MetaNetX MNXR79679

11. (S)-2-Aceto-2-hydroxybutanoate isomerase, EC 1.1.1.86, 5.4.99.3
   (S)-2-Aceto-2-hydroxybutanoate <=> (R)-3-Hydroxy-3-methyl-2-oxopentanoate  (cytosol)
   Genes: (ISE_RS0104370 or WP_003832411.1 or WP_019727683.1 or ISE_RS0104365) or (ISE_RS0104365 or WP_019727683.1 or ISE_RS0104370 or WP_003832411.1)
   MetaNetX MNXR76597

12. (R)-2,3-Dihydroxy-3-methylpentanoate:NADP+ oxidoreductase, EC 1.1.1.86
   (R)-2,3-Dihydroxy-3-methylpentanoate + NADP+ <=> (R)-3-Hydroxy-3-methyl-2-oxopentanoate + H+ + NADPH  (cytosol)
   Genes: (ISE_RS0104370 or WP_003832411.1 or ISE_RS0104365 or WP_019727683.1) or (WP_019727683.1 or ISE_RS0104365 or WP_003832411.1 or ISE_RS0104370)
   MetaNetX MNXR83171

13. ketol-acid reductoisomerase (2-Acetolactate), EC 1.1.1.86
   (S)-2-Aceto-2-hydroxybutanoate + H+ + NADPH <=> (R)-2,3-Dihydroxy-3-methylpentanoate + NADP+  (cytosol)
   Genes: 1074482.3.858.peg or 1074482.3.860.peg

14. Dihydroxy-acid dehydratase (2,3-dihydroxy-3-methylpentanoate), EC 4.2.1.9
   (R)-2,3-Dihydroxy-3-methylpentanoate => 3-methyl-2-oxopentanoate + H2O  (cytosol)
   Genes: 1074482.3.1927.peg
   MetaNetX MNXR79704

15. pyruvatethiamin diphosphate acetaldehydetransferase, EC 2.2.1.6
   H+ + Pyruvate + Thiamine diphosphate => CO2 + Hydroxy ethyl Thiamin diphosphate  (cytosol)
   Genes: (ISE_RS0105765 or WP_019727819.1) and (ISE_RS0105770 or WP_003828256.1)
   MetaNetX MNXR73600

16. 2-Acetolactate pyruvate-lyase (carboxylating), EC 2.2.1.6
   (S)-2-Acetolactate + Thiamine diphosphate <=> Hydroxy ethyl Thiamin diphosphate + Pyruvate  (cytosol)
   Genes: 1074482.3.1123_7.peg or 1074482.3.1124_6.peg
   MetaNetX MNXR70454

17. 3-isopropylmalate dehydrogenase (EC 1.1.1.85)
   3-Carboxy-2-hydroxy-4-methylpentanoate + NAD+ <=> 3-Carboxy-4-methyl-2-oxopentanoate + H+ + NADH  (cytosol)
   Genes: 1074482.3.1208.peg
   MetaNetX MNXR3132

18. 2-Oxo-4-methyl-3-carboxypentanoate decarboxylation, EC 1.1.1.85
   3-Carboxy-4-methyl-2-oxopentanoate + H+ => 4-methyl-2-oxopentanoate + CO2  (cytosol)
   MetaNetX MNXR3962

19. 3-isopropylmalate dehydratase, EC 4.2.1.33
   3-Carboxy-2-hydroxy-4-methylpentanoate <=> 2-Isopropylmaleate + H2O  (cytosol)
   Genes: 1074482.3.252_16.peg or 1074482.3.253_15.peg
   MetaNetX MNXR3134

20. 2-isopropylmalate hydratase, EC 4.2.1.33
   2-Isopropylmaleate + H2O <=> 3-Carboxy-3-hydroxy-4-methylpentanoate  (cytosol)
   Genes: 1074482.3.252_16.peg or 1074482.3.253_15.peg
   MetaNetX MNXR3133

21. ketol-acid reductoisomerase (2,3-dihydroxy-3-methylbutanoate), EC 1.1.1.86
   (R)-2,3-Dihydroxy-3-methylbutanoate + NADP+ <=> (S)-2-Acetolactate + H+ + NADPH  (cytosol)
   Genes: 1074482.3.858.peg or 1074482.3.860.peg
   MetaNetX MNXR69294

22. (S)-2-Acetolactate isomerase, EC 5.4.99.3, 1.1.1.86
   (S)-2-Acetolactate <=> 2-Oxo-3-hydroxyisovalerate  (cytosol)
   Genes: 1074482.3.858.peg or 1074482.3.860.peg
   MetaNetX MNXR74397

23. ketol-acid reductoisomerase (2,3-dihydroxy-3-methylbutanoate), EC 1.1.1.86
   (R)-2,3-Dihydroxy-3-methylbutanoate + NADP+ <=> 2-Oxo-3-hydroxyisovalerate + H+ + NADPH  (cytosol)
   Genes: 1074482.3.858.peg or 1074482.3.860.peg
   MetaNetX MNXR74267